Pathway: Metabolic pathways - Acinetobacter baumannii AYE (part 6 of 7)
KEGG pathway aby01100
Organism: Acinetobacter baumannii AYE (Prokaryotes > Bacteria > other Gammaproteobacteria > Acinetobacter)
Derived from the reference map by orthology, which does not show that the pathway is active here.

## Further reactions
  (9Z,12Z,15Z)-Octadecatrienoic acid <=> Phosphatidylcholine. Phosphatidylcholine + H2O <=> 1-Acyl-sn-glycero-3-phosphocholine + (9Z,12Z,15Z)-Octadecatrienoic acid (R07859, EC 3.1.1.4). Catalysed by phospholipase A1/A2: ABAYE1646.
  (9Z,12Z,15Z)-Octadecatrienoic acid <=> Phosphatidylcholine. Phosphatidylcholine + H2O <=> 2-Acyl-sn-glycero-3-phosphocholine + (9Z,12Z,15Z)-Octadecatrienoic acid (R07860, EC 3.1.1.32). Catalysed by phospholipase A1/A2: ABAYE1646.
  D-Phenylalanine <=> Phenylpyruvate. D-Phenylalanine + H2O + Quinone <=> Phenylpyruvate + Ammonia + Hydroquinone (R01374, EC 1.4.5.1). Catalysed by D-amino-acid dehydrogenase: dadA (ABAYE1567), dadA (ABAYE3774).
  Phenylpyruvate <=> 2-Hydroxyphenylacetate. Phenylpyruvate + Oxygen <=> 2-Hydroxyphenylacetate + CO2 (R01372, EC 1.13.11.27). Catalysed by 4-hydroxyphenylpyruvate dioxygenase: hpd.
  2-Phenylacetamide <=> Phenylacetic acid. 2-Phenylacetamide + H2O <=> Phenylacetic acid + Ammonia (R02540, EC 3.5.1.4). Catalysed by amidase: ABAYE1700.
  Phenylacetic acid <=> Phenylacetaldehyde. Phenylacetaldehyde + NAD+ + H2O <=> Phenylacetic acid + NADH + H+ (R02536, EC 1.2.1.39). Catalysed by phenylacetaldehyde dehydrogenase: feaB (ABAYE1712).
  L-Phenylalanine <=> 2-Phenylacetamide. L-Phenylalanine + Oxygen <=> 2-Phenylacetamide + CO2 (R00698, EC 1.11.1.21). Catalysed by catalase-peroxidase: katG (ABAYE3366).
  4-Hydroxyphenylacetaldehyde <=> 4-Hydroxyphenylacetate. 4-Hydroxyphenylacetaldehyde + NAD+ + H2O <=> 4-Hydroxyphenylacetate + NADH + H+ (R02695, EC 1.2.1.39). Catalysed by phenylacetaldehyde dehydrogenase: feaB.
  4-Hydroxyphenylacetate <=> 3,4-Dihydroxyphenylacetate. 4-Hydroxyphenylacetate + Oxygen + NADH + H+ <=> 3,4-Dihydroxyphenylacetate + NAD+ + H2O (R02698, EC 1.14.14.9). Catalysed by 4-hydroxyphenylacetate 3-hydroxylase, reductase component: ABAYE1708.
  Feruloyl-CoA <=> 4-Hydroxy-3-methoxyphenyl-beta-hydroxypropanoyl-CoA. Feruloyl-CoA + H2O <=> 4-Hydroxy-3-methoxyphenyl-beta-hydroxypropanoyl-CoA (R05772, EC 4.1.2.61). Catalysed by feruloyl-CoA hydratase/lyase: hcaA (ABAYE2628).
  4-Hydroxy-3-methoxyphenyl-beta-hydroxypropanoyl-CoA <=> 4-Hydroxy-3-methoxy-benzaldehyde. 4-Hydroxy-3-methoxyphenyl-beta-hydroxypropanoyl-CoA <=> 4-Hydroxy-3-methoxy-benzaldehyde + Acetyl-CoA (R05773, EC 4.1.2.61). Catalysed by feruloyl-CoA hydratase/lyase: hcaA.
  4-Hydroxy-3-methoxy-benzaldehyde <=> Vanillate. 4-Hydroxy-3-methoxy-benzaldehyde + NAD+ + H2O <=> Vanillate + NADH + H+ (R05699, EC 1.2.1.67). Catalysed by vanillin dehydrogenase: hcaB (ABAYE2629).
  Ferulate <=> Feruloyl-CoA. Ferulate + CoA + ATP <=> Feruloyl-CoA + Products of ATP breakdown (R05744, EC 6.2.1.34). Catalysed by trans-feruloyl-CoA synthase: hcaC (ABAYE2630).
  4-Coumaryl alcohol <=> p-Hydroxyphenyl lignin (R04007, EC 1.11.1.21). Catalysed by catalase-peroxidase: katG.
  Coniferyl alcohol <=> Guaiacyl lignin (R02596, EC 1.11.1.21). Catalysed by catalase-peroxidase: katG.
  Sinapyl alcohol <=> Syringyl lignin (R03919, EC 1.11.1.21). Catalysed by catalase-peroxidase: katG.
  Itaconate <=> Itaconyl-CoA. ATP + Itaconate + CoA <=> ADP + Orthophosphate + Itaconyl-CoA (R02404, EC 6.2.1.5). Catalysed by succinyl-CoA synthetase alpha subunit: sucD; succinyl-CoA synthetase beta subunit: sucC.
  GTP <=> GMP. GTP + H2O <=> GMP + Diphosphate (R00426, EC 3.6.1.9). Catalysed by nucleoside triphosphate diphosphatase: ABAYE3179.
  GTP <=> Guanosine 3'-diphosphate 5'-triphosphate. ATP + GTP <=> AMP + Guanosine 3'-diphosphate 5'-triphosphate (R00429, EC 2.7.6.5). Catalysed by GTP pyrophosphokinase: relA (ABAYE3181); GTP diphosphokinase / guanosine-3',5'-bis(diphosphate) 3'-diphosphatase: ABAYE0310.
  Guanosine 3'-diphosphate 5'-triphosphate <=> Guanosine 3',5'-bis(diphosphate). Guanosine 3'-diphosphate 5'-triphosphate + H2O <=> Guanosine 3',5'-bis(diphosphate) + Orthophosphate (R03409, EC 3.6.1.11, 3.6.1.40). Catalysed by exopolyphosphatase / guanosine-5'-triphosphate,3'-diphosphate pyrophosphatase: ppx (ABAYE3154).
  Guanosine 3',5'-bis(diphosphate) <=> GDP. Guanosine 3',5'-bis(diphosphate) + H2O <=> GDP + Diphosphate (R00336, EC 3.1.7.2). Catalysed by GTP diphosphokinase / guanosine-3',5'-bis(diphosphate) 3'-diphosphatase: ABAYE0310.
  GTP <=> 3',5'-Cyclic GMP. GTP <=> 3',5'-Cyclic GMP + Diphosphate (R00434, EC 4.6.1.1). Catalysed by adenylate cyclase: ABAYE2027.
  Guanine <=> GMP. GMP + Diphosphate <=> Guanine + 5-Phospho-alpha-D-ribose 1-diphosphate (R01229, EC 2.4.2.22, 2.4.2.8). Catalysed by hypoxanthine phosphoribosyltransferase: hpt (ABAYE3887); xanthine phosphoribosyltransferase: xpt (ABAYE0456).
  Xanthine <=> Xanthosine 5'-phosphate. Xanthosine 5'-phosphate + Diphosphate <=> Xanthine + 5-Phospho-alpha-D-ribose 1-diphosphate (R02142, EC 2.4.2.22, 2.4.2.8). Catalysed by hypoxanthine phosphoribosyltransferase: hpt; xanthine phosphoribosyltransferase: xpt.
  Xanthosine 5'-phosphate <=> Xanthosine. Xanthosine 5'-phosphate + H2O <=> Xanthosine + Orthophosphate (R02719, EC 3.1.3.5). Catalysed by 5'-nucleotidase: conserved hypothetical protein; 5'/3'-nucleotidase: surE.
  Xanthosine <=> Xanthine. Xanthosine + Orthophosphate <=> Xanthine + alpha-D-Ribose 1-phosphate (R02297, EC 2.4.2.1). Catalysed by purine/pyrimidine-nucleoside phosphorylase: ABAYE3451.
  dGTP <=> dGMP. dGTP + H2O <=> dGMP + Diphosphate (R01855, EC 3.6.1.-). Catalysed by XTP/dITP diphosphohydrolase: ABAYE3296.
  dGTP <=> Deoxyguanosine. dGTP + H2O <=> Deoxyguanosine + Triphosphate (R01856, EC 3.1.5.1). Catalysed by dGTPase: dgt (ABAYE0911).
  Deoxyguanosine <=> dGMP. dGMP + H2O <=> Deoxyguanosine + Orthophosphate (R01968, EC 3.1.3.5). Catalysed by 5'-nucleotidase: conserved hypothetical protein; 5'/3'-nucleotidase: surE.
  Dihydrofolate <=> Folate. Dihydrofolate + NAD+ <=> Folate + NADH + H+ (R02235, EC 1.5.1.3). Catalysed by dihydrofolate reductase: folA; dihydrofolate reductase (trimethoprim resistance protein): dhfrI; dihydrofolate reductase (trimethoprim resistance protein): dfrA10.
  Folate <=> Tetrahydrofolate. Tetrahydrofolate + 2 NAD+ <=> Folate + 2 NADH + 2 H+ (R00937, EC 1.5.1.3). Catalysed by dihydrofolate reductase: folA; dihydrofolate reductase (trimethoprim resistance protein): dhfrI; dihydrofolate reductase (trimethoprim resistance protein): dfrA10.
  Tetrahydrofolate <=> 10-Formyltetrahydrofolate. 10-Formyltetrahydrofolate + H2O <=> Formate + Tetrahydrofolate (R00944, EC 3.5.1.10). Catalysed by formyltetrahydrofolate deformylase: purU1 (ABAYE3322).
  Folinic acid <=> 5,10-Methenyltetrahydrofolate. ATP + Folinic acid + H+ <=> ADP + Orthophosphate + 5,10-Methenyltetrahydrofolate (R02301, EC 6.3.3.2). Catalysed by 5-formyltetrahydrofolate cyclo-ligase: ABAYE2759.
  Tetrahydrofolate <=> 10-Formyltetrahydrofolate. L-Methionyl-tRNA + 10-Formyltetrahydrofolate <=> Tetrahydrofolate + N-Formylmethionyl-tRNA (R03940, EC 2.1.2.9). Catalysed by methionyl-tRNA formyltransferase: fmt (ABAYE0022).
  Tetrahydrofolate <=> 5,10-Methenyltetrahydrofolate. 5'-Phosphoribosylglycinamide + 5,10-Methenyltetrahydrofolate + H2O <=> 5'-Phosphoribosyl-N-formylglycinamide + Tetrahydrofolate (R04326, EC 2.1.2.2). Catalysed by phosphoribosylglycinamide formyltransferase 1: purN.
  Folate <=> Tetrahydrofolate. Tetrahydrofolate + 2 NADP+ <=> Folate + 2 NADPH + 2 H+ (R00940, EC 1.5.1.3). Catalysed by dihydrofolate reductase: folA; dihydrofolate reductase (trimethoprim resistance protein): dhfrI; dihydrofolate reductase (trimethoprim resistance protein): dfrA10.
  Dihydrofolate <=> Folate. Dihydrofolate + NADP+ <=> Folate + NADPH + H+ (R02236, EC 1.5.1.3). Catalysed by dihydrofolate reductase: folA; dihydrofolate reductase (trimethoprim resistance protein): dhfrI; dihydrofolate reductase (trimethoprim resistance protein): dfrA10.
  L-Methionine <=> Methanethiol. O-Acetyl-L-homoserine + Methanethiol <=> L-Methionine + Acetate (R00651, EC 2.5.1.49). Catalysed by O-acetylhomoserine (thiol)-lyase: metY (ABAYE0264).
  Thiosulfate <=> Sulfite. Thiosulfate + Cyanide ion <=> Sulfite + Thiocyanate (R01931, EC 2.8.1.1). Catalysed by thiosulfate/3-mercaptopyruvate sulfurtransferase: rhdA.
  P1,P4-Bis(5'-adenosyl)tetraphosphate <=> ADP. P1,P4-Bis(5'-adenosyl)tetraphosphate + H2O <=> 2 ADP (R00125, EC 3.6.1.41). Catalysed by bis(5'-nucleosyl)-tetraphosphatase (symmetrical): apaH (ABAYE0491).
  Adenosine <=> Adenine. Adenosine + Orthophosphate <=> Adenine + alpha-D-Ribose 1-phosphate (R01561, EC 2.4.2.1). Catalysed by purine-nucleoside/S-methyl-5'-thioadenosine phosphorylase / adenosine deaminase: ABAYE2972; purine/pyrimidine-nucleoside phosphorylase: ABAYE3451.
  ATP <=> AMP. ATP + H2O <=> AMP + Diphosphate (R00087, EC 3.6.1.9). Catalysed by nucleoside triphosphate diphosphatase: ABAYE3179.
  ATP <=> 3',5'-Cyclic AMP. ATP <=> 3',5'-Cyclic AMP + Diphosphate (R00089, EC 4.6.1.1). Catalysed by adenylate cyclase: ABAYE2027.
  3',5'-Cyclic AMP <=> AMP. 3',5'-Cyclic AMP + H2O <=> AMP (R00191, EC 3.1.4.53). Catalysed by 3',5'-cyclic-AMP phosphodiesterase: icc (ABAYE3520).
  dADP <=> dAMP. ATP + dAMP <=> ADP + dADP (R01547, EC 2.7.4.3). Catalysed by adenylate kinase: adk.
  dAMP <=> Deoxyadenosine. dAMP + H2O <=> Deoxyadenosine + Orthophosphate (R02088, EC 3.1.3.5). Catalysed by 5'-nucleotidase: conserved hypothetical protein; 5'/3'-nucleotidase: surE.
  Deoxyadenosine <=> Deoxyinosine. Deoxyadenosine + H2O <=> Deoxyinosine + Ammonia (R02556, EC 3.5.4.4). Catalysed by adenosine deaminase: add.
  Dimethyl sulfone <=> Methanesulfonic acid. Dimethyl sulfone + 2 Reduced FMN + 2 Oxygen <=> Methanesulfonic acid + Formaldehyde + 2 FMN + 2 H2O (R10203, EC 1.14.14.35). Catalysed by dimethylsulfone monooxygenase: ABAYE0182.
  Methanesulfonic acid <=> Sulfite. Methanesulfonic acid + Reduced FMN + Oxygen <=> FMN + Sulfite + H2O + Formaldehyde (R10206, EC 1.14.14.34, 1.14.14.5). Catalysed by FMN reductase: msuE (ABAYE0183); alkanesulfonate monooxygenase: ssuD (ABAYE3842).
  Cob(I)yrinate a,c diamide <=> Adenosyl cobyrinate a,c diamide. Cob(I)yrinate a,c diamide + ATP <=> Adenosyl cobyrinate a,c diamide + Triphosphate (R05220, EC 2.5.1.17). Catalysed by cob(I)alamin adenosyltransferase: ABAYE0605.
  Hypoxanthine <=> Adenine. Adenine + H2O <=> Hypoxanthine + Ammonia (R01244, EC 3.5.4.2). Catalysed by adenine deaminase: add (ABAYE2601).
  IMP <=> Hypoxanthine. IMP + Diphosphate <=> Hypoxanthine + 5-Phospho-alpha-D-ribose 1-diphosphate (R01132, EC 2.4.2.8). Catalysed by hypoxanthine phosphoribosyltransferase: hpt.
  Dimethylallyl diphosphate <=> tRNA containing 6-isopentenyladenosine. Dimethylallyl diphosphate + tRNA adenine <=> Diphosphate + tRNA containing 6-isopentenyladenosine (R01122, EC 2.5.1.75). Catalysed by tRNA dimethylallyltransferase: miaA (ABAYE1448).
  3-Methyl-2-oxobutanoic acid <=> L-Valine. L-Valine + Pyruvate <=> 3-Methyl-2-oxobutanoic acid + L-Alanine (R01215, EC 2.6.1.66). Catalysed by alanine-synthesizing transaminase: ABAYE2186.
  D-Fructose 1-phosphate <=> Glycerone phosphate. D-Fructose 1-phosphate <=> Glycerone phosphate + D-Glyceraldehyde (R02568, EC 4.1.2.13). Catalysed by fructose-bisphosphate aldolase, class II: fda.
  D-Fructose 1-phosphate <=> D-Fructose 1,6-bisphosphate. ATP + D-Fructose 1-phosphate <=> ADP + D-Fructose 1,6-bisphosphate (R13203, EC 2.7.1.56). Catalysed by 1-phosphofructokinase: fruK (ABAYE1613).
  D-Fructose <=> D-Fructose 1-phosphate. Protein N(pi)-phospho-L-histidine + D-Fructose <=> Protein histidine + D-Fructose 1-phosphate (R03232, EC 2.7.1.202). Catalysed by fructose PTS system EIIBC or EIIC component: fruA (ABAYE1612).
  alpha-D-Glucose <=> beta-D-Glucose (R01602, EC 5.1.3.3). Catalysed by aldose 1-epimerase: ABAYE2829.
  CTP <=> CMP. CTP + H2O <=> CMP + Diphosphate (R00515, EC 3.6.1.9, 3.6.1.-). Catalysed by nucleoside triphosphate diphosphatase: ABAYE3179; nucleoside triphosphate pyrophosphatase: ABAYE0704.
  CMP <=> Cytidine. CMP + H2O <=> Cytidine + Orthophosphate (R00511, EC 3.1.3.5). Catalysed by 5'-nucleotidase: conserved hypothetical protein; 5'/3'-nucleotidase: surE.
  Cytidine <=> Cytosine. Cytidine + Orthophosphate <=> Cytosine + alpha-D-Ribose 1-phosphate (R02296, EC 2.4.2.2). Catalysed by purine/pyrimidine-nucleoside phosphorylase: ABAYE3451.
  CDP <=> CMP. ATP + CMP <=> ADP + CDP (R00512, EC 2.7.4.25). Catalysed by CMP/dCMP kinase: cmk (ABAYE2062).
  dCTP <=> dUTP. dCTP + H2O <=> dUTP + Ammonia (R02325, EC 3.5.4.13). Catalysed by dCTP deaminase: dcd (ABAYE3025).
  dUDP <=> dUMP. ATP + dUMP <=> ADP + dUDP (R02098, EC 2.7.4.9). Catalysed by dTMP kinase: tmk.
  Cadaverine <=> 5-Aminopentanal. Cadaverine + H2O + Oxygen <=> 5-Aminopentanal + Ammonia + Hydrogen peroxide (R06740, EC 1.4.3.21). Catalysed by primary-amine oxidase: tynA (ABAYE1710).
  L-Serine <=> D-Serine (R00589, EC 5.1.1.10). Catalysed by amino-acid racemase: ABAYE1354.
  D-Serine <=> Pyruvate. D-Serine <=> Pyruvate + Ammonia (R00221, EC 4.3.1.18). Catalysed by D-serine dehydratase: dsdA (ABAYE2819).
  L-Serine <=> Dehydroalanine. L-Serine <=> Dehydroalanine + H2O (R00590, EC 4.3.1.17). Catalysed by L-serine dehydratase: sdaA.
  L-Serine <=> 5,10-Methylenetetrahydromethanopterin. L-Serine + 5,6,7,8-Tetrahydromethanopterin <=> 5,10-Methylenetetrahydromethanopterin + Glycine + H2O (R09099, EC 2.1.2.1). Catalysed by glycine hydroxymethyltransferase: glyA.
  D-Glycerate <=> 2-Hydroxy-3-oxopropanoate. D-Glycerate + NAD+ <=> 2-Hydroxy-3-oxopropanoate + NADH + H+ (R01745, EC 1.1.1.60). Catalysed by 2-hydroxy-3-oxopropionate reductase: ABAYE1786.
  D-Glycerate <=> 2-Hydroxy-3-oxopropanoate. D-Glycerate + NADP+ <=> 2-Hydroxy-3-oxopropanoate + NADPH + H+ (R01747, EC 1.1.1.60). Catalysed by 2-hydroxy-3-oxopropionate reductase: ABAYE1786.
  N-Acetyl-D-glucosamine <=> N-Acetyl-alpha-D-glucosamine 1-phosphate. N-Acetyl-D-glucosamine + ATP <=> N-Acetyl-alpha-D-glucosamine 1-phosphate + ADP (R08968, EC 2.7.1.162, 2.7.1.-). Catalysed by N-acetylmuramate 1-kinase: ABAYE2085.
  Chitobiose <=> N-Acetyl-D-glucosamine. Chitobiose + H2O <=> 2 N-Acetyl-D-glucosamine (R00022, EC 3.2.1.52). Catalysed by beta-N-acetylhexosaminidase: nagZ (ABAYE3272).
  Uroporphyrinogen I <=> Coproporphyrinogen I. Uroporphyrinogen I <=> Coproporphyrinogen I + 4 CO2 (R04972, EC 4.1.1.37). Catalysed by uroporphyrinogen decarboxylase: hemE.
  Heme <=> Heme O. Heme + H2O + trans,trans-Farnesyl diphosphate <=> Heme O + Diphosphate (R07411, EC 2.5.1.141). Catalysed by heme o synthase: cyoE (ABAYE1385).
  Hydroxyproline <=> L-1-Pyrroline-3-hydroxy-5-carboxylate. Hydroxyproline + NAD+ <=> L-1-Pyrroline-3-hydroxy-5-carboxylate + NADH + H+ (R03291, EC 1.5.1.2). Catalysed by pyrroline-5-carboxylate reductase: ABAYE2533, proC.
  Hydroxyproline <=> L-1-Pyrroline-3-hydroxy-5-carboxylate. Hydroxyproline + NADP+ <=> L-1-Pyrroline-3-hydroxy-5-carboxylate + NADPH + H+ (R03293, EC 1.5.1.2). Catalysed by pyrroline-5-carboxylate reductase: ABAYE2533, proC.
  alpha-D-Ribose 1-phosphate <=> D-Ribose 5-phosphate (R01057, EC 5.4.2.2). Catalysed by phosphomannomutase / phosphoglucomutase: algC.
  UMP <=> UTP. UTP + H2O <=> UMP + Diphosphate (R00662, EC 3.6.1.9, 3.6.1.-). Catalysed by nucleoside triphosphate diphosphatase: ABAYE3179; nucleoside triphosphate pyrophosphatase: ABAYE0704.
  UMP <=> Uridine. UMP + H2O <=> Uridine + Orthophosphate (R00963, EC 3.1.3.5). Catalysed by 5'-nucleotidase: conserved hypothetical protein; 5'/3'-nucleotidase: surE.
  UMP <=> Uracil. UMP + Diphosphate <=> Uracil + 5-Phospho-alpha-D-ribose 1-diphosphate (R00966, EC 2.4.2.9). Catalysed by uracil phosphoribosyltransferase: upp (ABAYE3047).
  Thiamin diphosphate <=> Thiamin monophosphate. Thiamin diphosphate + H2O <=> Thiamin monophosphate + Orthophosphate (R00615, EC 3.6.1.-). Catalysed by ribosome biogenesis GTPase / thiamine phosphate phosphatase: ABAYE3253.
  Thiamin diphosphate <=> Thiamin triphosphate. Thiamin diphosphate + ADP <=> Thiamin triphosphate + AMP (R11319, EC 2.7.4.3). Catalysed by adenylate kinase: adk.
  1-Phosphatidyl-D-myo-inositol <=> Inositol 1-phosphate. 1-Phosphatidyl-D-myo-inositol + H2O <=> Inositol 1-phosphate + 1,2-Diacyl-sn-glycerol (R03332, EC 3.1.4.3). Catalysed by phospholipase C: plc (ABAYE1520), plc (ABAYE3825).
  Inositol 1-phosphate <=> myo-Inositol. Inositol 1-phosphate + H2O <=> myo-Inositol + Orthophosphate (R01185, EC 3.1.3.25). Catalysed by myo-inositol-1(or 4)-monophosphatase: suhB.
  Menaquinone <=> Menaquinol. Menaquinone + H+ + NADH <=> Menaquinol + NAD+ (R02964, EC 1.6.5.2). Catalysed by NAD(P)H dehydrogenase (quinone): ABAYE0712; NAD(P)H dehydrogenase (quinone): wrbA (ABAYE0455), ABAYE0761, ABAYE2971.
  4-Hydroxybenzoate <=> 3,4-Dihydroxybenzoate. 4-Hydroxybenzoate + Oxygen + NADPH + H+ <=> 3,4-Dihydroxybenzoate + NADP+ + H2O (R01298, EC 1.14.13.2). Catalysed by p-hydroxybenzoate 3-monooxygenase: pobA (ABAYE2324).
  2-Polyprenyl-6-methoxyphenol <=> 2-Polyprenyl-6-methoxy-1,4-benzoquinone. 2-Polyprenyl-6-methoxyphenol + Oxygen <=> 2-Polyprenyl-6-methoxy-1,4-benzoquinone + H2O (R08773, EC 1.14.13.-). Catalysed by 2-octaprenyl-6-methoxyphenol hydroxylase: ubiH.
  2-Polyprenyl-6-methoxy-1,4-benzoquinone <=> 2-Polyprenyl-3-methyl-6-methoxy-1,4-benzoquinone. 2-Polyprenyl-6-methoxy-1,4-benzoquinone + S-Adenosyl-L-methionine <=> 2-Polyprenyl-3-methyl-6-methoxy-1,4-benzoquinone + S-Adenosyl-L-homocysteine (R08774). Catalysed by demethylmenaquinone methyltransferase / 2-methoxy-6-polyprenyl-1,4-benzoquinol methylase: ubiE.
  2-Polyprenyl-3-methyl-6-methoxy-1,4-benzoquinone <=> 2-Polyprenyl-3-methyl-5-hydroxy-6-methoxy-1,4-benzoquinone. 2-Polyprenyl-3-methyl-6-methoxy-1,4-benzoquinone + Reduced acceptor + Oxygen <=> 2-Polyprenyl-3-methyl-5-hydroxy-6-methoxy-1,4-benzoquinone + Acceptor + H2O (R08775, EC 1.14.13.-). Catalysed by 3-demethoxyubiquinol 3-hydroxylase: ABAYE1427.
  Links Ubiquinol and Ubiquinone. 2 Ubiquinol + Oxygen + 4 H+ <=> 2 Ubiquinone + 2 H2O + 4 H+ (R11325, EC 7.1.1.7). Catalysed by cytochrome bd ubiquinol oxidase subunit I: cydA (ABAYE1637), cioA (ABAYE2219); cytochrome bd ubiquinol oxidase subunit II: cydB (ABAYE1636), cioB (ABAYE2220).
  Links Ubiquinol and Ubiquinone. 2 Ubiquinol + Oxygen + 8 H+ <=> 2 Ubiquinone + 2 H2O + 8 H+ (R11335, EC 7.1.1.3). Catalysed by cytochrome o ubiquinol oxidase subunit II: cyoA (ABAYE1389); cytochrome o ubiquinol oxidase subunit I: cyoB (ABAYE1388).
  meso-2,6-Diaminoheptanedioate <=> UDP-N-acetylmuramoyl-L-alanyl-gamma-D-glutamyl-meso-2,6-diaminopimelate. ATP + UDP-N-acetylmuramoyl-L-alanyl-D-glutamate + meso-2,6-Diaminoheptanedioate <=> ADP + Orthophosphate + UDP-N-acetylmuramoyl-L-alanyl-gamma-D-glutamyl-meso-2,6-diaminopimelate (R02788, EC 6.3.2.13). Catalysed by UDP-N-acetylmuramoyl-L-alanyl-D-glutamate--2,6-diaminopimelate ligase: murE (ABAYE0283).
  UDP-N-acetylmuramoyl-L-alanyl-gamma-D-glutamyl-meso-2,6-diaminopimelate <=> UDP-N-acetylmuramoyl-L-alanyl-D-glutamyl-6-carboxy-L-lysyl-D-alanyl-D-alanine. ATP + UDP-N-acetylmuramoyl-L-alanyl-gamma-D-glutamyl-meso-2,6-diaminopimelate + D-Alanyl-D-alanine <=> ADP + Orthophosphate + UDP-N-acetylmuramoyl-L-alanyl-D-glutamyl-6-carboxy-L-lysyl-D-alanyl-D-alanine (R04617, EC 6.3.2.10). Catalysed by UDP-N-acetylmuramoyl-tripeptide--D-alanyl-D-alanine ligase: murF (ABAYE0284).
  UDP-N-acetylmuramoyl-L-alanyl-D-glutamyl-6-carboxy-L-lysyl-D-alanyl-D-alanine <=> Undecaprenyl-diphospho-N-acetylmuramoyl-L-alanyl-D-glutamyl-meso-2,6-diaminopimeloyl-D-alanyl-D-alanine. UDP-N-acetylmuramoyl-L-alanyl-D-glutamyl-6-carboxy-L-lysyl-D-alanyl-D-alanine + di-trans,poly-cis-Undecaprenyl phosphate <=> UMP + Undecaprenyl-diphospho-N-acetylmuramoyl-L-alanyl-D-glutamyl-meso-2,6-diaminopimeloyl-D-alanyl-D-alanine (R05630, EC 2.7.8.13). Catalysed by phospho-N-acetylmuramoyl-pentapeptide-transferase: mraY (ABAYE0285).
  Undecaprenyl-diphospho-N-acetylmuramoyl-L-alanyl-D-glutamyl-meso-2,6-diaminopimeloyl-D-alanyl-D-alanine <=> Undecaprenyl-diphospho-N-acetylmuramoyl-(N-acetylglucosamine)-L-alanyl-D-glutamyl-meso-2,6-diaminopimeloyl-D-alanyl-D-alanine. Undecaprenyl-diphospho-N-acetylmuramoyl-L-alanyl-D-glutamyl-meso-2,6-diaminopimeloyl-D-alanyl-D-alanine + UDP-N-acetyl-alpha-D-glucosamine <=> Undecaprenyl-diphospho-N-acetylmuramoyl-(N-acetylglucosamine)-L-alanyl-D-glutamyl-meso-2,6-diaminopimeloyl-D-alanyl-D-alanine + UDP (R05032, EC 2.4.1.227). Catalysed by UDP-N-acetylglucosamine--N-acetylmuramyl-(pentapeptide) pyrophosphoryl-undecaprenol N-acetylglucosamine transferase: murG (ABAYE0148).
  UDP-glucose <=> D-Glucose 1-phosphate. UDP-glucose + H2O <=> UMP + D-Glucose 1-phosphate (R00287, EC 3.6.1.9). Catalysed by nucleoside triphosphate diphosphatase: ABAYE3179.
  UDP-glucose <=> alpha,alpha'-Trehalose 6-phosphate. UDP-glucose + alpha-D-Glucose 6-phosphate <=> UDP + alpha,alpha'-Trehalose 6-phosphate (R02737, EC 2.4.1.15). Catalysed by trehalose 6-phosphate synthase: otsA (ABAYE3007).
  alpha,alpha'-Trehalose 6-phosphate <=> alpha,alpha-Trehalose. alpha,alpha'-Trehalose 6-phosphate + H2O <=> alpha,alpha-Trehalose + Orthophosphate (R02778, EC 3.1.3.12). Catalysed by trehalose 6-phosphate phosphatase: otsB (ABAYE3006).
  D-Glucuronolactone <=> D-Glucarate. D-Glucuronolactone + NAD+ + 2 H2O <=> D-Glucarate + NADH + H+ (R02957, EC 1.2.1.3). Catalysed by aldehyde dehydrogenase (NAD+): putative aldehyde dehydrogenase, ald1.
  L-Arabinonate <=> 2-Dehydro-3-deoxy-L-arabinonate. L-Arabinonate <=> 2-Dehydro-3-deoxy-L-arabinonate + H2O (R02522, EC 4.2.1.25). Catalysed by L-arabonate dehydrase: ABAYE1724.
  O-Succinyl-L-homoserine <=> L-Homocysteine. O-Succinyl-L-homoserine + Hydrogen sulfide <=> L-Homocysteine + Succinate (R01288, EC 2.5.1.-). Catalysed by O-succinylhomoserine sulfhydrylase: metZ (ABAYE1970).
  Toluate <=> cis-1,2-Dihydroxy-4-methylcyclohexa-3,5-diene-1-carboxylate. Toluate + Oxygen + NADPH + H+ <=> cis-1,2-Dihydroxy-4-methylcyclohexa-3,5-diene-1-carboxylate + NADP+ (R05291, EC 1.14.12.-). Catalysed by benzoate/toluate 1,2-dioxygenase subunit alpha: benA; benzoate/toluate 1,2-dioxygenase subunit beta: benB; benzoate/toluate 1,2-dioxygenase reductase component: benC.
  cis-1,2-Dihydroxy-4-methylcyclohexa-3,5-diene-1-carboxylate <=> 4-Methylcatechol. cis-1,2-Dihydroxy-4-methylcyclohexa-3,5-diene-1-carboxylate + NADP+ <=> 4-Methylcatechol + CO2 + NADPH + H+ (R05293, EC 1.3.1.67). Catalysed by dihydroxycyclohexadiene carboxylate dehydrogenase: benD.
  Indole-3-acetaldehyde <=> Indole-3-acetate. Indole-3-acetaldehyde + NAD+ + H2O <=> Indole-3-acetate + NADH + H+ (R02678, EC 1.2.1.3). Catalysed by aldehyde dehydrogenase (NAD+): putative aldehyde dehydrogenase, ald1.
  (Indol-3-yl)acetamide <=> Indole-3-acetate. (Indol-3-yl)acetamide + H2O <=> Indole-3-acetate + Ammonia (R03096, EC 3.5.1.4, 3.5.1.-). Catalysed by amidase: ABAYE1700; indoleacetamide hydrolase: ABAYE1795.
  Phenylacetyl-CoA <=> Phenylacetic acid. Phenylacetyl-CoA + H2O <=> Phenylacetic acid + CoA (R09840, EC 3.1.2.-). Catalysed by acyl-CoA thioesterase: paaI (ABAYE2363).
  3-Oxoadipyl-CoA <=> 3-Oxoadipate. Succinyl-CoA + 3-Oxoadipate <=> Succinate + 3-Oxoadipyl-CoA (R02990, EC 2.8.3.6). Catalysed by 3-oxoadipate CoA-transferase, alpha subunit: pcaI (ABAYE1673), catI (ABAYE1717), dcaI (ABAYE2301); 3-oxoadipate CoA-transferase, beta subunit: pcaJ (ABAYE1674), catJ (ABAYE1716), dcaJ (ABAYE2300).
  3,4-Dihydroxyphenylacetaldehyde <=> 3,4-Dihydroxyphenylacetate. 3,4-Dihydroxyphenylacetaldehyde + NAD+ + H2O <=> 3,4-Dihydroxyphenylacetate + NADH + H+ (R03300, EC 1.2.1.39). Catalysed by phenylacetaldehyde dehydrogenase: feaB.
  L-Formylkynurenine <=> Formylanthranilate. L-Formylkynurenine + H2O <=> Formylanthranilate + L-Alanine (R03936, EC 3.7.1.3). Catalysed by kynureninase: ABAYE1599.
  Anthranilate <=> L-Kynurenine. L-Kynurenine + H2O <=> Anthranilate + L-Alanine (R00987, EC 3.7.1.3). Catalysed by kynureninase: ABAYE1599.
  3-Hydroxyanthranilate <=> Cinnavalininate. 2 3-Hydroxyanthranilate + 4 Oxygen <=> Cinnavalininate + 2 Superoxide + 2 Hydrogen peroxide + 2 H+ (R02670, EC 1.11.1.21, 1.11.1.6). Catalysed by catalase: katE (ABAYE2270), conserved hypothetical protein (ABAYE2342); catalase-peroxidase: katG.
  Nicotinate D-ribonucleotide <=> Nicotinate. Nicotinate D-ribonucleotide + Diphosphate + ADP + Orthophosphate <=> Nicotinate + 5-Phospho-alpha-D-ribose 1-diphosphate + ATP + H2O + H+ (R01724, EC 6.3.4.21). Catalysed by nicotinate phosphoribosyltransferase: pncB (ABAYE0102).
  Nicotinate <=> Nicotinamide. Nicotinamide + H2O <=> Nicotinate + Ammonia (R01268, EC 3.5.1.19). Catalysed by nicotinamidase/pyrazinamidase: pncA (ABAYE0059).
  Nicotinate D-ribonucleotide <=> Deamino-NAD+. Deamino-NAD+ + H2O <=> AMP + Nicotinate D-ribonucleotide (R03004, EC 3.6.1.22, 3.6.1.9). Catalysed by NAD+ diphosphatase: ABAYE2666; nucleoside triphosphate diphosphatase: ABAYE3179.
  Nicotinate D-ribonucleotide <=> Nicotinate D-ribonucleoside. Nicotinate D-ribonucleotide + H2O <=> Nicotinate D-ribonucleoside + Orthophosphate (R03346, EC 3.1.3.5). Catalysed by 5'-nucleotidase: conserved hypothetical protein; 5'/3'-nucleotidase: surE.
  NAD+ <=> NADP+. ATP + NAD+ <=> ADP + NADP+ (R00104, EC 2.7.1.23). Catalysed by NAD+ kinase: ABAYE1199.
  NAD+ <=> NADP+. NADPH + NAD+ <=> NADP+ + NADH (R00112, EC 1.6.1.1). Catalysed by NAD(P) transhydrogenase: sthA (ABAYE1147).
  NAD+ <=> Nicotinamide. NAD+ + Histone N6-acetyl-L-lysine + H2O <=> Nicotinamide + Histone-L-lysine + O-Acetyl-ADP-ribose + H+ (R10633, EC 2.3.1.286). Catalysed by NAD-dependent protein deacetylase/lipoamidase: npdA (ABAYE2104).
  NAD+ <=> Nicotinamide. NAD+ + Protein N6-acetyl-L-lysine + H2O <=> Nicotinamide + Protein lysine + O-Acetyl-ADP-ribose + H+ (R10634, EC 2.3.1.286). Catalysed by NAD-dependent protein deacetylase/lipoamidase: npdA.
  NAD+ <=> NADP+. NADPH + NAD+ + H+ <=> NADP+ + NADH + H+ (R13176, EC 7.1.1.1). Catalysed by proton-translocating NAD(P)+ transhydrogenase subunit alpha: pntA-2 (ABAYE3192), pntA-1 (ABAYE3193); proton-translocating NAD(P)+ transhydrogenase subunit beta: pntB (ABAYE3191).
  dGDP <=> dGMP. ATP + dGMP <=> ADP + dGDP (R02090, EC 2.7.4.8). Catalysed by guanylate kinase: gmk.
  dCDP <=> dCMP. ATP + dCMP <=> ADP + dCDP (R01665, EC 2.7.4.25). Catalysed by CMP/dCMP kinase: cmk.
  L-Alanine <=> D-Alanine (R00401, EC 5.1.1.1). Catalysed by alanine racemase: alr (ABAYE1380), dadX (ABAYE3773).
  (1R,6S)-1,6-Dihydroxycyclohexa-2,4-diene-1-carboxylate <=> Benzoate. Benzoate + NADPH + H+ + Oxygen <=> (1R,6S)-1,6-Dihydroxycyclohexa-2,4-diene-1-carboxylate + NADP+ (R05622, EC 1.14.12.10). Catalysed by benzoate/toluate 1,2-dioxygenase subunit alpha: benA; benzoate/toluate 1,2-dioxygenase subunit beta: benB; benzoate/toluate 1,2-dioxygenase reductase component: benC.
  4-Guanidinobutanamide <=> 4-Guanidinobutanoate. 4-Guanidinobutanamide + H2O <=> 4-Guanidinobutanoate + Ammonia (R03180, EC 3.5.1.4). Catalysed by amidase: ABAYE1700.
  L-Arginine <=> D-Arginine (R00567, EC 5.1.1.10). Catalysed by amino-acid racemase: ABAYE1354.
  Indole <=> L-Tryptophan. L-Serine + Indole <=> L-Tryptophan + H2O (R00674, EC 4.2.1.20). Catalysed by tryptophan synthase alpha chain: trpA; tryptophan synthase beta chain: trpB.
  3-Dehydroshikimate <=> Shikimate. Shikimate + PQQ <=> 3-Dehydroshikimate + PQQH2 (R02415, EC 1.1.5.8). Catalysed by quinate dehydrogenase (quinone): quiA (ABAYE1685).
  Pyridoxal phosphate <=> Pyridoxamine phosphate. Pyridoxamine phosphate + H2O + Oxygen <=> Pyridoxal phosphate + Ammonia + Hydrogen peroxide (R00277, EC 1.4.3.5). Catalysed by pyridoxamine 5'-phosphate oxidase: pdxH.
  D-Glucono-1,5-lactone <=> D-Glucose. D-Glucose + Ubiquinone <=> D-Glucono-1,5-lactone + Ubiquinol (R06620, EC 1.1.5.2). Catalysed by quinoprotein glucose dehydrogenase: gcd (ABAYE0633), gdhB (ABAYE1605), gdhB (ABAYE1751).
  D-Gluconic acid <=> 6-Phospho-D-gluconate. ATP + D-Gluconic acid <=> ADP + 6-Phospho-D-gluconate (R01737, EC 2.7.1.12). Catalysed by gluconokinase: gntK (ABAYE3278).
  O-Phospho-L-serine <=> L-Cysteine. O-Phospho-L-serine + Hydrogen sulfide <=> L-Cysteine + Orthophosphate (R07274, EC 2.5.1.47). Catalysed by cysteine synthase: cysK.
  Thiamine <=> 5-(2-Hydroxyethyl)-4-methylthiazole + 4-Amino-5-hydroxymethyl-2-methylpyrimidine. Thiamine + H2O <=> 4-Amino-5-hydroxymethyl-2-methylpyrimidine + 5-(2-Hydroxyethyl)-4-methylthiazole + H+ (R02133, EC 3.5.99.2). Catalysed by thiaminase (transcriptional activator TenA): ABAYE0200.
  4-Amino-5-aminomethyl-2-methylpyrimidine <=> 4-Amino-5-hydroxymethyl-2-methylpyrimidine. 4-Amino-5-aminomethyl-2-methylpyrimidine + H2O <=> 4-Amino-5-hydroxymethyl-2-methylpyrimidine + Ammonia (R09993, EC 3.5.99.2). Catalysed by thiaminase (transcriptional activator TenA): ABAYE0200.
  Thymine <=> Thymidine. Thymidine + Orthophosphate <=> Thymine + 2-Deoxy-D-ribose 1-phosphate (R01570, EC 2.4.2.2). Catalysed by purine/pyrimidine-nucleoside phosphorylase: ABAYE3451.
  dTTP <=> dTMP. dTTP + H2O <=> dTMP + Diphosphate (R11323, EC 3.6.1.9, 3.6.1.-). Catalysed by nucleoside triphosphate diphosphatase: ABAYE3179; nucleoside triphosphate pyrophosphatase: ABAYE0704.
  Thymidine <=> dTMP. dTMP + H2O <=> Thymidine + Orthophosphate (R01569, EC 3.1.3.5). Catalysed by 5'-nucleotidase: conserved hypothetical protein; 5'/3'-nucleotidase: surE.
  7,8-Diaminononanoate <=> 8-Amino-7-(carboxyamino)nonanoate. 7,8-Diaminononanoate + CO2 <=> 8-Amino-7-(carboxyamino)nonanoate (R12933, EC 6.3.3.3). Catalysed by dethiobiotin synthetase: bioD.
  3-Hydroxypimeloyl-CoA <=> 3-Oxopimeloyl-CoA. 3-Hydroxypimeloyl-CoA + NAD+ <=> 3-Oxopimeloyl-CoA + NADH + H+ (R05305, EC 1.1.1.35). Catalysed by 3-hydroxyacyl-CoA dehydrogenase / enoyl-CoA hydratase / 3-hydroxybutyryl-CoA epimerase: ABAYE0628; 3-hydroxyacyl-CoA dehydrogenase / enoyl-CoA hydratase / 3-hydroxybutyryl-CoA epimerase / enoyl-CoA isomerase: fadB.
  3-Oxopimeloyl-CoA <=> Glutaryl-CoA. 3-Oxopimeloyl-CoA + CoA <=> Glutaryl-CoA + Acetyl-CoA (R05586, EC 2.3.1.16). Catalysed by acetyl-CoA acyltransferase: fadA.
  Biotin <=> Biotinyl-5'-AMP. ATP + Biotin <=> Diphosphate + Biotinyl-5'-AMP (R01074, EC 6.3.4.15). Catalysed by BirA family transcriptional regulator, biotin operon repressor / biotin---[acetyl-CoA-carboxylase] ligase: ABAYE3015.
  Biotinyl-5'-AMP <=> Holo-[carboxylase]. Biotinyl-5'-AMP + Apo-[carboxylase] <=> AMP + Holo-[carboxylase] (R05145, EC 6.3.4.15). Catalysed by BirA family transcriptional regulator, biotin operon repressor / biotin---[acetyl-CoA-carboxylase] ligase: ABAYE3015.
  (S)-Allantoin <=> (R)(-)-Allantoin (R03925, EC 5.1.99.3). Catalysed by allantoin racemase: hyu (ABAYE2208).
  (S)-Ureidoglycolate <=> Urea. (S)-Ureidoglycolate <=> Glyoxylate + Urea (R00776, EC 4.3.2.3). Catalysed by ureidoglycolate lyase: allA (ABAYE0127).
  Urea <=> Urea-1-carboxylate. ATP + Urea + HCO3- <=> ADP + Orthophosphate + Urea-1-carboxylate (R00774, EC 6.3.4.6). Catalysed by urea/guanidine carboxylase: ABAYE2428.
  Urea-1-carboxylate <=> CO2. Urea-1-carboxylate + H2O <=> 2 CO2 + 2 Ammonia (R00005, EC 3.5.1.54). Catalysed by allophanate hydrolase: ABAYE2422.
  Urea <=> HCO3-. Urea + 2 H2O <=> HCO3- + 2 Ammonia (R13420, EC 3.5.1.5). Catalysed by urease subunit alpha: ureC (ABAYE2776); urease subunit beta: ureB (ABAYE2777); urease subunit gamma: ureA (ABAYE2778).
  HCO3- <=> CO2. HCO3- + H+ <=> CO2 + H2O (R10092, EC 4.2.1.1). Catalysed by carbonic anhydrase: ABAYE0262, ABAYE2809.
  Tetrahydrobiopterin <=> 7,8-Dihydrobiopterin. Tetrahydrobiopterin + NADP+ <=> 7,8-Dihydrobiopterin + NADPH + H+ (R11765, EC 1.5.1.3). Catalysed by dihydrofolate reductase: folA.
  O-Acetyl-L-serine <=> S-Sulfo-L-cysteine. O-Acetyl-L-serine + Thiosulfate <=> S-Sulfo-L-cysteine + Acetate (R03132, EC 2.5.1.144). Catalysed by S-sulfo-L-cysteine synthase (O-acetyl-L-serine-dependent): cysM (ABAYE3184).
  Tyramine <=> 4-Hydroxyphenylacetaldehyde. Tyramine + H2O + Oxygen <=> 4-Hydroxyphenylacetaldehyde + Ammonia + Hydrogen peroxide (R02382, EC 1.4.3.21). Catalysed by primary-amine oxidase: tynA.
  L-2,4-Diaminobutanoate <=> 1,3-Diaminopropane. L-2,4-Diaminobutanoate <=> 1,3-Diaminopropane + CO2 (R07650, EC 4.1.1.86). Catalysed by L-2,4-diaminobutyrate decarboxylase: ddc (ABAYE1027).
  1,3-Diaminopropane <=> 3-Aminopropanal. 1,3-Diaminopropane + Oxygen + H2O <=> 3-Aminopropanal + Ammonia + Hydrogen peroxide (R03139, EC 1.4.3.21). Catalysed by primary-amine oxidase: tynA.
